One subsystem of SRR9205807.asm1 (Gibbons-Lab/2021_microbiome_course_data), a genome-scale metabolic model of an organism or community that the file does not name: 5 reactions and 5 genes.
The model file names no subsystems; reactions are grouped by the subsystem or pathway that their identifiers have in BiGG, VMH, KEGG or MetaCyc, so a group may be only a fragment of its pathway.

reaction | equation | compartment | EC | gene rule | PMID
Malic enzyme (NAD) | L-Malate + NAD+ => CO2 + NADH + Pyruvate | cytosol | 1.1.1.38, 1.1.1.39 | k141_22_40 | -
Malic enzyme (NADP) | L-Malate + NADP+ => CO2 + NADPH + Pyruvate | cytosol | 1.1.1.40 | k141_22_40 | -
Inorganic diphosphatase | H2O + Diphosphate => H+ + 2 Phosphate | cytosol | 3.6.1.1 | k141_33_120 or k141_40_46 or k141_58_63 | -
Inorganic triphosphatase | H2O + Inorganic triphosphate => H+ + Phosphate + Diphosphate | cytosol | 3.6.1.25 | k141_33_120 | -
Phosphoenolpyruvate carboxykinase | ATP + Oxaloacetate => ADP + CO2 + Phosphoenolpyruvate | cytosol | 4.1.1.49 | k141_62_154 | -

Subsystem: Anaplerotic Reactions